One subsystem of bin27.mdl (vicru93/Community-scale-metabolic-modelling-in-AD), a genome-scale metabolic model of an organism or community that the file does not name: 17 reactions and 47 genes.
The model file names no subsystems; reactions are grouped by the subsystem or pathway that their identifiers have in BiGG, VMH, KEGG or MetaCyc, so a group may be only a fragment of its pathway.

reaction | equation | compartment | EC | gene rule | PMID
Carbon-dioxide:ammonia ligase (ADP-forming,carbamate-phosphorylating) | H2O + 2 ATP + CO2 + NH3 => 2 ADP + Phosphate + 3 H+ + Carbamoylphosphate | cytosol | 6.3.4.16 | bin27_SPAdes_re-assembly_contigs.fa_assembly.RAST.CDS.733_mRNA and bin27_SPAdes_re-assembly_contigs.fa_assembly.RAST.CDS.2083_mRNA and bin27_SPAdes_re-assembly_contigs.fa_assembly.RAST.CDS.2083 and bin27_SPAdes_re-assembly_contigs.fa_assembly.RAST.CDS.733 | -
L-Alanine:NAD+ oxidoreductase (deaminating) | H2O + NAD + L-Alanine <=> NADH + NH3 + Pyruvate + H+ | cytosol | 1.4.1.1 | bin27_SPAdes_re-assembly_contigs.fa_assembly.RAST.CDS.2026_mRNA and bin27_SPAdes_re-assembly_contigs.fa_assembly.RAST.CDS.2026 | -
L-Alanine:2-oxoglutarate aminotransferase | 2-Oxoglutarate + L-Alanine <=> Pyruvate + L-Glutamate | cytosol | 2.6.1.2 | bin27_SPAdes_re-assembly_contigs.fa_assembly.RAST.CDS.9 and bin27_SPAdes_re-assembly_contigs.fa_assembly.RAST.CDS.9_mRNA | -
L-glutamine:D-fructose-6-phosphate isomerase (deaminating) | L-Glutamine + D-fructose-6-phosphate <=> L-Glutamate + D-Glucosamine phosphate | cytosol | 2.6.1.16 | bin27_SPAdes_re-assembly_contigs.fa_assembly.RAST.CDS.1613_mRNA and bin27_SPAdes_re-assembly_contigs.fa_assembly.RAST.CDS.1113_mRNA and bin27_SPAdes_re-assembly_contigs.fa_assembly.RAST.CDS.1613 and bin27_SPAdes_re-assembly_contigs.fa_assembly.RAST.CDS.1113 | -
L-Glutamate:NAD+ oxidoreductase (deaminating) | H2O + NAD + L-Glutamate <=> NADH + NH3 + 2-Oxoglutarate + H+ | cytosol | 1.4.1.4, 1.4.1.3, 1.4.1.2 | bin27_SPAdes_re-assembly_contigs.fa_assembly.RAST.CDS.1314 | -
L-Glutamate:NADP+ oxidoreductase (deaminating) | H2O + NADP + L-Glutamate <=> NADPH + NH3 + 2-Oxoglutarate + H+ | cytosol | 1.4.1.4, 1.4.1.3 | (bin27_SPAdes_re-assembly_contigs.fa_assembly.RAST.CDS.102 and bin27_SPAdes_re-assembly_contigs.fa_assembly.RAST.CDS.102_mRNA and bin27_SPAdes_re-assembly_contigs.fa_assembly.RAST.CDS.1314) or (bin27_SPAdes_re-assembly_contigs.fa_assembly.RAST.CDS.739_mRNA and bin27_SPAdes_re-assembly_contigs.fa_assembly.RAST.CDS.2074_mRNA and bin27_SPAdes_re-assembly_contigs.fa_assembly.RAST.CDS.739 and bin27_SPAdes_re-assembly_contigs.fa_assembly.RAST.CDS.2074) | -
L-Aspartate:2-oxoglutarate aminotransferase | 2-Oxoglutarate + L-Aspartate <=> L-Glutamate + Oxaloacetate | cytosol | 2.6.1.1 | (bin27_SPAdes_re-assembly_contigs.fa_assembly.RAST.CDS.1054 and bin27_SPAdes_re-assembly_contigs.fa_assembly.RAST.CDS.552_mRNA and bin27_SPAdes_re-assembly_contigs.fa_assembly.RAST.CDS.552) or bin27_SPAdes_re-assembly_contigs.fa_assembly.RAST.CDS.1054 | -
L-Glutamate:ammonia ligase (ADP-forming) | ATP + NH3 + L-Glutamate => ADP + Phosphate + L-Glutamine + H+ | cytosol | 6.3.1.2 | (bin27_SPAdes_re-assembly_contigs.fa_assembly.RAST.CDS.741 and bin27_SPAdes_re-assembly_contigs.fa_assembly.RAST.CDS.741_mRNA) or (bin27_SPAdes_re-assembly_contigs.fa_assembly.RAST.CDS.735_mRNA and bin27_SPAdes_re-assembly_contigs.fa_assembly.RAST.CDS.735) | -
L-aspartate:L-glutamine amido-ligase (AMP-forming) | H2O + ATP + L-Aspartate + L-Glutamine => PPi + AMP + L-Glutamate + 2 H+ + L-Asparagine | cytosol | 6.3.5.4 | bin27_SPAdes_re-assembly_contigs.fa_assembly.RAST.CDS.1086_mRNA and bin27_SPAdes_re-assembly_contigs.fa_assembly.RAST.CDS.743 and bin27_SPAdes_re-assembly_contigs.fa_assembly.RAST.CDS.743_mRNA and bin27_SPAdes_re-assembly_contigs.fa_assembly.RAST.CDS.1086 | -
L-Glutamate:NADP+ oxidoreductase (transaminating) | NADP + 2 L-Glutamate <=> NADPH + 2-Oxoglutarate + L-Glutamine + H+ | cytosol | 1.4.1.13 | bin27_SPAdes_re-assembly_contigs.fa_assembly.RAST.CDS.739_mRNA and bin27_SPAdes_re-assembly_contigs.fa_assembly.RAST.CDS.2074_mRNA and bin27_SPAdes_re-assembly_contigs.fa_assembly.RAST.CDS.739 and bin27_SPAdes_re-assembly_contigs.fa_assembly.RAST.CDS.2074 | -
L-Glutamine amidohydrolase | H2O + L-Glutamine => NH3 + L-Glutamate | cytosol | 3.5.1.2, 6.3.5.4, 6.3.5.5, 3.5.1.38 | bin27_SPAdes_re-assembly_contigs.fa_assembly.RAST.CDS.1361 and bin27_SPAdes_re-assembly_contigs.fa_assembly.RAST.CDS.1339 and bin27_SPAdes_re-assembly_contigs.fa_assembly.RAST.CDS.1362 and bin27_SPAdes_re-assembly_contigs.fa_assembly.RAST.CDS.1361_mRNA and bin27_SPAdes_re-assembly_contigs.fa_assembly.RAST.CDS.1362_mRNA | -
L-Asparagine amidohydrolase | H2O + L-Asparagine => NH3 + L-Aspartate | cytosol | 3.5.1.38, 3.5.1.1 | bin27_SPAdes_re-assembly_contigs.fa_assembly.RAST.CDS.1042_mRNA and bin27_SPAdes_re-assembly_contigs.fa_assembly.RAST.CDS.1042 | -
L-Aspartic acid:oxygen oxidoreductase (deaminating) | H2O + O2 + L-Aspartate => NH3 + H2O2 + Oxaloacetate | cytosol | 1.4.3.2, 1.4.3.16 | bin27_SPAdes_re-assembly_contigs.fa_assembly.RAST.CDS.1131_mRNA and bin27_SPAdes_re-assembly_contigs.fa_assembly.RAST.CDS.1131 | -
L-Aspartate:ammonia ligase (AMP-forming) | ATP + NH3 + L-Aspartate => PPi + AMP + 2 H+ + L-Asparagine | cytosol | 6.3.5.4, 6.3.1.1 | bin27_SPAdes_re-assembly_contigs.fa_assembly.RAST.CDS.513 and bin27_SPAdes_re-assembly_contigs.fa_assembly.RAST.CDS.513_mRNA | -
aspartate racemase | L-Aspartate <=> D-Aspartate | cytosol | 5.1.1.13 | bin27_SPAdes_re-assembly_contigs.fa_assembly.RAST.CDS.705_mRNA and bin27_SPAdes_re-assembly_contigs.fa_assembly.RAST.CDS.705 | -
L-Citrulline:L-aspartate ligase (AMP-forming) | ATP + L-Aspartate + Citrulline => PPi + AMP + 2 H+ + L-Argininosuccinate | cytosol | 6.3.4.5 | bin27_SPAdes_re-assembly_contigs.fa_assembly.RAST.CDS.5 and bin27_SPAdes_re-assembly_contigs.fa_assembly.RAST.CDS.5_mRNA | -
2-(Nomega-L-arginino)succinate arginine-lyase (fumarate-forming) | L-Argininosuccinate <=> L-Arginine + Fumarate | cytosol | 4.3.2.1 | bin27_SPAdes_re-assembly_contigs.fa_assembly.RAST.CDS.308_mRNA and bin27_SPAdes_re-assembly_contigs.fa_assembly.RAST.CDS.308 | -

Subsystem: Alanine, aspartate and glutamate metabolism